One subsystem of SRR9206507.asm1 (Gibbons-Lab/2021_microbiome_course_data), a genome-scale metabolic model of an organism or community that the file does not name: 16 reactions and 20 genes.
The model file names no subsystems; reactions are grouped by the subsystem or pathway that their identifiers have in BiGG, VMH, KEGG or MetaCyc, so a group may be only a fragment of its pathway.

reaction | equation | compartment | EC | gene rule | PMID
Oxoglutarate dehydrogenase (dihydrolipoamide S-succinyltransferase) | CoA + S Succinyldihydrolipoamide -> Dihydrolipoamide + Succinyl-CoA | cytosol | 2.3.1.61 | k141_35_30 | -
Succinyl-CoA synthetase (ADP-forming) | ATP + CoA + Succinate <-> ADP + Phosphate + Succinyl-CoA | cytosol | 6.2.1.5 | k141_64_205 or (k141_70_150 and k141_70_151) | -
FRD | FADH2 + Fumarate -> FAD + Succinate | cytosol | 1.3.5.1 | k141_64_200 | -
Fumarate reductase | Fumarate + Menaquinol 8 -> Menaquinone 8 + Succinate | cytosol | - | k141_64_200 | -
Fumarate reductase | 2-Demethylmenaquinol 8 + Fumarate -> 2-Demethylmenaquinone 8 + Succinate | cytosol | 1.3.99.1 | k141_64_200 | -
Fumarase | Fumarate + H2O <-> L-Malate | cytosol | 4.2.1.2 | k141_1_380 or k141_63_82 | -
Malate dehydrogenase | L-Malate + NAD+ <-> H+ + NADH + Oxaloacetate | cytosol | 1.1.1.299, 1.1.1.37 | k141_12_239 | -
Citrate synthase | Acetyl-CoA + H2O + Oxaloacetate -> Citrate + CoA + H+ | cytosol | 2.3.3.1, 2.3.3.16, 2.3.3.3 | k141_31_135 | -
Aconitate hydratase | Citrate <-> Isocitrate | cytosol | 4.2.1.3 | k141_31_137 or (k141_43_3 and k141_43_4) | -
Aconitase (half-reaction B, Isocitrate hydro-lyase) | Cis-Aconitate + H2O <-> Isocitrate | cytosol | 4.2.1.3 | k141_31_137 | -
Isocitrate dehydrogenase (NADP) | Isocitrate + NADP+ <-> 2-Oxoglutarate + CO2 + NADPH | cytosol | 1.1.1.42 | k141_31_136 | -
2-Oxogluterate dehydrogenase | 2-Oxoglutarate + CoA + NAD+ -> CO2 + NADH + Succinyl-CoA | cytosol | 1.2.1.52, 1.2.4.2, 1.8.1.4, 2.3.1.61 | k141_64_202 or k141_7_57 or (k141_35_30 and k141_64_202) | -
MNXR84838 | 2-Oxoglutarate + CoA + 2 Oxidized ferredoxin -> CO2 + 2 Reduced ferredoxin + H+ + Succinyl-CoA | cytosol | - | k141_1_239 and k141_1_240 | -
2 oxoglutarate decarboxylase | 2-Oxoglutarate + H+ -> CO2 + Succinic semialdehyde | cytosol | 4.1.1.71 | k141_2_38 or k141_36_13 | -
Aconitase (half-reaction A, Citrate hydro-lyase) | Citrate <-> Cis-Aconitate + H2O | cytosol | 4.2.1.3 | k141_31_137 | -
Succinate dehydrogenase | FADH2 + Fumarate -> FAD + Succinate | cytosol | 1.3.5.1 | k141_1_90 or k141_64_200 | -

Subsystem: Citric Acid Cycle